Pentose phosphate pathway in Lactiplantibacillus plantarum
Subsystem of Lactobacillus plantarum strain P22 (Tjmoutinho/Lactobacillus), a genome-scale metabolic model of Lactiplantibacillus plantarum. It holds 15 reactions and 20 genes.
The model file names no subsystems; reactions are grouped by the subsystem or pathway that their identifiers have in BiGG, VMH, KEGG or MetaCyc, so a group may be only a fragment of its pathway.

1. beta-D-Glucose:NAD+ 1-oxoreductase, EC 1.1.1.118, 1.1.1.47
   NAD + beta-D-Glucose <-> NADH + H+ + Gluconolactone  (cytosol)
   Genes: 1590_._325_._peg_._1791 or 1590_._325_._peg_._1791

2. beta-D-Glucose:NADP+ 1-oxoreductase, EC 1.1.1.119, 1.1.1.47
   NADP + beta-D-Glucose <-> NADPH + H+ + Gluconolactone  (cytosol)
   Genes: 1590_._325_._peg_._1791 or 1590_._325_._peg_._1791

3. ATP:D-ribose 5-phosphotransferase, EC 2.7.1.15
   ATP + D-Ribose <-> ADP + H+ + ribose-5-phosphate  (cytosol)
   Genes: 1590_._325_._peg_._1992 or 1590_._325_._peg_._2525

4. ATP:D-ribose-5-phosphate diphosphotransferase, EC 2.7.6.1
   ATP + ribose-5-phosphate <-> AMP + H+ + PRPP  (cytosol)
   Genes: 1590_._325_._peg_._1395 or 1590_._325_._peg_._2186

5. Sedoheptulose-7-phosphate:D-glyceraldehyde-3-phosphate glycolaldehyde transferase, EC 2.2.1.1
   Glyceraldehyde3-phosphate + Sedoheptulose7-phosphate <-> ribose-5-phosphate + D-Xylulose5-phosphate  (cytosol)
   Genes: 1590_._325_._peg_._2734 or 1590_._325_._peg_._690

6. D-Ribose 1,5-phosphomutase, EC 5.4.2.2, 5.4.2.7
   Ribose 1-phosphate <-> ribose-5-phosphate  (cytosol)
   Genes: 1590_._325_._peg_._1657 or 1590_._325_._peg_._2043

7. D-Ribulose-5-phosphate 3-epimerase, EC 5.1.3.1
   D-Ribulose5-phosphate <-> D-Xylulose5-phosphate  (cytosol)
   Genes: 1590_._325_._peg_._1219

8. D-Xylulose 5-phosphate D-glyceraldehyde-3-phosphate-lyase (adding phosphate; acetyl-phosphate-forming), EC 4.1.2.22, 4.1.2.9
   Phosphate + D-Xylulose5-phosphate -> H2O + Glyceraldehyde3-phosphate + Acetylphosphate  (cytosol)
   Genes: 1590_._325_._peg_._1090 or 1590_._325_._peg_._702

9. sedoheptulose-7-phosphate:D-glyceraldehyde-3-phosphate glyceronetransferase, EC 2.2.1.2
   Glyceraldehyde3-phosphate + Sedoheptulose7-phosphate <-> D-fructose-6-phosphate + D-Erythrose4-phosphate  (cytosol)
   Genes: 1590_._325_._peg_._1135 or 1590_._325_._peg_._691

10. ATP:2-dehydro-3-deoxy-D-gluconate 6-phosphotransferase, EC 2.7.1.178, 2.7.1.45
   ATP + 2-keto-3-deoxygluconate <-> ADP + H+ + 2-Keto-3-deoxy-6-phosphogluconate  (cytosol)
   Genes: 1590_._325_._peg_._1616

11. Deoxyribokinase, EC 2.7.1.15
   ADP + H+ + deoxyribose-5-phosphate <-> ATP + Thyminose  (cytosol)
   Genes: 1590_._325_._peg_._1992 or 1590_._325_._peg_._2525

12. ATP:D-Gluconate 6-phosphotransferase, EC 2.7.1.12
   ATP + GLCN <-> ADP + H+ + 6-Phospho-D-gluconate  (cytosol)
   Genes: 1590_._325_._peg_._2995 or 1590_._325_._peg_._2995

13. 6-Phospho-D-gluconate:NADP+ 2-oxidoreductase (decarboxylating), EC 1.1.1.351, 1.1.1.44
   NADP + 6-Phospho-D-gluconate -> NADPH + CO2 + D-Ribulose5-phosphate  (cytosol)
   Genes: 1590_._325_._peg_._1291 or 1590_._325_._peg_._2996

14. beta-D-Glucose-6-phosphate:NADP+ 1-oxoreductase, EC 1.1.1.49
   NADP + beta-D-Glucose 6-phosphate <-> NADPH + H+ + 6-phospho-D-glucono-1-5-lactone  (cytosol)
   Genes: 1590_._325_._peg_._1072

15. 6-Phospho-D-glucono-1,5-lactone lactonohydrolase, EC 3.1.1.31
   H2O + 6-phospho-D-glucono-1-5-lactone -> H+ + 6-Phospho-D-gluconate  (cytosol)
   Genes: 1590_._325_._peg_._2235